Organism: Parasutterella excrementihominis YIT 11859
Category: Metabolite Pathway / Metabolic
Propagated by homology from SMP0002039

Summary
The process of oleic acid B-oxidation starts with a 2-trans,5-cis-tetradecadienoyl-CoA that can be either be processed by an enoyl-CoA hydratase by interacting with a water molecules resulting in a 3-hydroxy-5-cis-tetradecenoyl-CoA, which can be oxidized in the fatty acid beta-oxidation. On the other hand 2-trans,5-cis-tetradecadienoyl-CoA can become a 3-trans,5-cis-tetradecadienoyl-CoA through a isomerase. This results interact with a water molecule through a acyl-CoA thioesterase resulting in a hydrogen ion, a coenzyme A and a 3,5-tetradecadienoate

Pathway: Oleic Acid Oxidation (SMP0465234)